One subsystem of Lactobacillus salivarius strain BCRC 14759 (Tjmoutinho/Lactobacillus), a genome-scale metabolic model of Ligilactobacillus salivarius: 12 reactions and 12 genes.
The model file names no subsystems; reactions are grouped by the subsystem or pathway that their identifiers have in BiGG, VMH, KEGG or MetaCyc, so a group may be only a fragment of its pathway.

1. Methylthioadenosine methylthioribohydrolase, EC 3.2.2.16, 3.2.2.9
   H2O + 5-Methylthioadenosine <-> Adenine + 5-Methylthio-D-ribose  (cytosol)
   Genes: 1624__SBML_DOTqSBML_DOT__peg_._1423 and 1624__SBML_DOTqSBML_DOT__peg_._1423

2. S-Adenosyl-L-homocysteine homocysteinylribohydrolase, EC 3.2.2.9
   H2O + S-Adenosyl-homocysteine <-> Adenine + S-Ribosylhomocysteine  (cytosol)
   Genes: 1624__SBML_DOTqSBML_DOT__peg_._1423 and 1624__SBML_DOTqSBML_DOT__peg_._1423

3. O-acetyl-L-homoserine acetate-lyase (L-homocysteine forming)
   H2S2O3 + O-Acetyl-L-homoserine + trdrd -> Acetate + H+ + Sulfite + Homocysteine + trdox  (cytosol)
   Genes: 1624__SBML_DOTqSBML_DOT__peg_._663

4. S-Adenosyl-L-methionine:L-homocysteine S-methyltransferase, EC 2.1.1.10
   S-Adenosyl-L-methionine + Homocysteine <-> S-Adenosyl-homocysteine + L-Methionine + H+  (cytosol)
   Genes: 1624__SBML_DOTqSBML_DOT__peg_._629

5. ATP:L-methionine S-adenosyltransferase, EC 2.5.1.6
   H2O + ATP + L-Methionine -> Phosphate + PPi + S-Adenosyl-L-methionine + H+  (cytosol)
   Genes: 1624__SBML_DOTqSBML_DOT__peg_._1067

6. 2-keto-4-methylthiobutyrate transamination, EC 2.6.1.5, 2.6.1.57
   L-Glutamate + 4-methylthio 2-oxobutyrate <-> 2-Oxoglutarate + L-Methionine  (cytosol)
   Genes: 1624__SBML_DOTqSBML_DOT__peg_._1836

7. 3-Mercaptolactate:NAD+ oxidoreductase, EC 1.1.1.27
   NAD + 3-Mercaptolactate <-> NADH + H+ + Mercaptopyruvate  (cytosol)
   Genes: 1624__SBML_DOTqSBML_DOT__peg_._1278 or 1624__SBML_DOTqSBML_DOT__peg_._324 or 1624__SBML_DOTqSBML_DOT__peg_._552

8. Succinyl-CoA:L-homoserine O-succinyltransferase, EC 2.3.1.46
   Succinyl-CoA + L-Homoserine -> CoA + O-Succinyl-L-homoserine  (cytosol)
   Genes: 1624__SBML_DOTqSBML_DOT__peg_._656 or 1624__SBML_DOTqSBML_DOT__peg_._664

9. O4-succinyl-L-homoserine:hydrogen sulfide S-(3-amino-3-carboxypropyl)transferase, EC 2.5.1.-, 2.5.1.48
   H2S + O-Succinyl-L-homoserine -> Succinate + Homocysteine  (cytosol)
   Genes: 1624__SBML_DOTqSBML_DOT__peg_._663

10. O3-acetyl-L-serine:hydrogen-sulfide 2-amino-2-carboxyethyltransferase, EC 2.5.1.47, 2.5.1.65
   H2S + O-Acetyl-L-serine -> Acetate + L-Cysteine  (cytosol)
   Genes: 1624__SBML_DOTqSBML_DOT__peg_._657

11. L-Cysteine hydrogen-sulfide-lyase (deaminating; pyruvate-forming), EC 4.1.99.1, 4.4.1.1, 4.4.1.28
   H2O + L-Cysteine -> NH3 + Pyruvate + H+ + H2S  (cytosol)
   Genes: 1624__SBML_DOTqSBML_DOT__peg_._717

12. O-acetyl-L-homoserine:hydrogen sulfide S-(3-amino-3-carboxypropyl)transferase, EC 2.5.1.49, 4.2.99.10
   H2S + O-Acetyl-L-homoserine -> Acetate + Homocysteine  (cytosol)
   Genes: 1624__SBML_DOTqSBML_DOT__peg_._663

Genes: 1624__SBML_DOTqSBML_DOT__peg_._1423, 1624__SBML_DOTqSBML_DOT__peg_._629, 1624__SBML_DOTqSBML_DOT__peg_._657, 1624__SBML_DOTqSBML_DOT__peg_._663, 1624__SBML_DOTqSBML_DOT__peg_._717, 1624__SBML_DOTqSBML_DOT__peg_._1067, 1624__SBML_DOTqSBML_DOT__peg_._1278, 1624__SBML_DOTqSBML_DOT__peg_._324, 1624__SBML_DOTqSBML_DOT__peg_._552, 1624__SBML_DOTqSBML_DOT__peg_._1836, 1624__SBML_DOTqSBML_DOT__peg_._656, 1624__SBML_DOTqSBML_DOT__peg_._664

Subsystem: Cysteine and methionine metabolism